Thiamine metabolism in Streptococcus sp. HSISM1
Subsystem of 1316408.3 (emmamglass/PATHGENN), a genome-scale metabolic model of Streptococcus sp. HSISM1. It holds 4 reactions and 4 genes.
The model file names no subsystems; reactions are grouped by the subsystem or pathway that their identifiers have in BiGG, VMH, KEGG or MetaCyc, so a group may be only a fragment of its pathway.
Identifiers like psuu:Psuf_007680 are KEGG genes, often of other species, which seem to stand in for this genome's matching genes.

reaction | equation | compartment | EC | gene rule | PMID
rxn33098_c: Rxnqt-4191.D | Thiamine phosphate + H2O → Thiamin + Phosphate + H+ | cytosol | 3.1.3.-, 3.1.3.100, 3.1.3.2 | psuu:Psuf_007680 or scf:Spaf_1909 | -
rxn32226_c: Thiamine Pyrophosphokinase | ATP + Thiamin ⇌ AMP + TPP + H+ | cytosol | 2.7.6.2 | scp:HMPREF0833_11273 | -
rxn31790_c: Thiamin Diphosphate Phosphohydrolase | H2O + TPP ⇌ Phosphate + H+ + Thiamine phosphate | cytosol | 3.6.1.15 | psuu:Psuf_007680 or scf:Spaf_1909 | -
rxn01538_c: ATP:thiamine phosphotransferase | ADP + Thiamine phosphate → ATP + Thiamin | cytosol | 2.7.1.89 | mthd:A3224_15630 | -